Transport reactions in Homo sapiens (part 4 of 9)
Subsystem of MALME_3M (SysBioChalmers/EnzymeConstrained_humanModels), a genome-scale metabolic model of Homo sapiens. It holds 1714 reactions and 361 genes.

reaction | equation | compartment | EC | gene rule | PMID
HMR_8562 | indole-3-acetaldehyde [cytosol] <-> indole-3-acetaldehyde [mitochondria] | several | - | - | -
HMR_8614 | cob(II)alamin [cytosol] -> cob(II)alamin [mitochondria] | several | - | ENSG00000151611 | -
HMR_8627 | N-acetyl-L-aspartate [mitochondria] -> N-acetyl-L-aspartate [cytosol] | several | - | - | -
HMR 8776 | hydroxypyruvate [cytosol] <-> hydroxypyruvate [mitochondria] | several | - | - | -
HMR 1104 | leukotriene B4 [cytosol] <-> leukotriene B4 [peroxisome] | several | - | - | -
HMR_1144 | 5-oxo-6-trans-LTB4 [cytosol] <-> 5-oxo-6-trans-LTB4 [peroxisome] | several | - | - | -
HMR 1242 | 20-COOH-10,11-dihydro-LTB4 [cytosol] <-> 20-COOH-10,11-dihydro-LTB4 [peroxisome] | several | - | - | -
HMR_1286 | leukotriene E4 [cytosol] -> leukotriene E4 [peroxisome] | several | - | - | -
HMR_1443 | (R)-mevalonate [cytosol] <-> (R)-mevalonate [peroxisome] | several | - | SLC16A1 | 17180682
HMR_2407 | (6Z,9Z,12Z,15Z,18Z)-tetracosapentaenoyl-CoA [cytosol] <-> (6Z,9Z,12Z,15Z,18Z)-tetracosapentaenoyl-CoA [peroxisome] | several | - | ABCD1 | -
HMR_2509 | (6Z,9Z,12Z,15Z,18Z,21Z)-tetracosahexaenoyl-CoA [cytosol] <-> (6Z,9Z,12Z,15Z,18Z,21Z)-tetracosahexaenoyl-CoA [peroxisome] | several | - | ABCD1 | -
HMR_3008 | ATP [cytosol] + H2O [cytosol] + propanoyl-CoA [cytosol] -> ADP [cytosol] + H+ [cytosol] + Pi [cytosol] + propanoyl-CoA [peroxisome] | several | - | IDH3G or PDZD4 or ABCD1 or SLC6A8 or PNCK or DUSP9 or SSR4 or SRPK3 or BCAP31 or PLXNB3 or L1CAM | 18619829
HMR_3017 | (13Z)-eicosenoyl-CoA [cytosol] + ATP [cytosol] + H2O [cytosol] -> (13Z)-eicosenoyl-CoA [peroxisome] + ADP [cytosol] + H+ [cytosol] + Pi [cytosol] | several | - | IDH3G or PDZD4 or ABCD1 or SLC6A8 or PNCK or DUSP9 or SSR4 or SRPK3 or BCAP31 or PLXNB3 or L1CAM | 18619829
HMR 3018 | tricosanoyl-CoA [cytosol] <-> tricosanoyl-CoA [peroxisome] | several | - | ABCD1 | -
HMR_3020 | (15Z)-tetracosenoyl-CoA [cytosol] -> (15Z)-tetracosenoyl-CoA [peroxisome] | several | - | ABCD1 | -
HMR 3021 | 12,15,18,21-tetracosatetraenoyl-CoA [cytosol] <-> 12,15,18,21-tetracosatetraenoyl-CoA [peroxisome] | several | - | ABCD1 | -
HMR_3022 | hexacosanoyl-CoA [cytosol] <-> hexacosanoyl-CoA [peroxisome] | several | - | ABCD1 | 18757502
HMR 3023 | hexacosenoyl-CoA [cytosol] -> hexacosenoyl-CoA [peroxisome] | several | - | ABCD1 | -
HMR_3024 | (9Z,12Z,15Z,18Z,21Z)-tetracosapentaenoyl-CoA [cytosol] <-> (9Z,12Z,15Z,18Z,21Z)-tetracosapentaenoyl-CoA [peroxisome] | several | - | ABCD1 | -
HMR_3025 | (9Z,12Z,15Z,18Z)-tetracosatetraenoyl-CoA [cytosol] <-> (9Z,12Z,15Z,18Z)-tetracosatetraenoyl-CoA [peroxisome] | several | - | ABCD1 | -
HMR_3473 | AMP [peroxisome] + ATP [cytosol] -> AMP [cytosol] + ATP [peroxisome] | several | - | SLC25A17 | 16756494, 9874197, 12445829, 14598172, 18406340, 9759482
HMR_4393 | DHAP [cytosol] <-> DHAP [peroxisome] | several | - | - | 17045662
HMR_4908 | ADP [cytosol] + ATP [peroxisome] <-> ADP [peroxisome] + ATP [cytosol] | several | - | NME1-NME2 or NME3 or NME4 or NME5 or NME7 or AK9 or NME6 or NME1 or NME2 | 1459, 18406340, 8132483, 14598172
HMR_7590 | acylglycerone-phosphate [cytosol] <-> acylglycerone-phosphate [peroxisome] | several | - | - | -
HMR_7596 | alkyl-glycerone-3-phosphate [cytosol] <-> alkyl-glycerone-3-phosphate [peroxisome] | several | - | - | -
HMR_8414 | O2- [cytosol] <-> O2- [peroxisome] | several | - | - | -
HMR_8756 | ethanol [cytosol] <-> ethanol [peroxisome] | several | - | - | -
HMR_4274 | deamido-NAD [cytosol] <-> deamido-NAD [nucleus] | several | - | - | -
HMR_4277 | NH3 [cytosol] <-> NH3 [nucleus] | several | - | - | -
HMR_4535 | CMP-N-acetylneuraminate [cytosol] <-> CMP-N-acetylneuraminate [nucleus] | several | - | SLC35A1 | -
HMR 6617 | thioredoxin [cytosol] <-> thioredoxin [nucleus] | several | - | - | -
HMR 6619 | oxidized thioredoxin [cytosol] <-> oxidized thioredoxin [nucleus] | several | - | - | -
HMR_7653 | 5-pp-inspP5 [cytosol] <-> 5-pp-inspP5 [nucleus] | several | - | - | -
HMR_7664 | biocytin [cytosol] <-> biocytin [nucleus] | several | - | - | -
HMR_7765 | SAM [cytosol] <-> SAM [nucleus] | several | - | - | -
HMR_7792 | GTP [cytosol] <-> GTP [nucleus] | several | - | - | -
HMR_7796 | UTP [cytosol] <-> UTP [nucleus] | several | - | (NUP160 and NUP133 and NUP37 and NUP98 and NUP107 and NUP43 and NUP85) or NUP50 or NUP188 or NUP93 or NUP88 or NUP155 or NUP153 or NUP214 or NUP210 or NUP42 or NUP54 or NUP58 or RANBP2 or NUP205 or NUP35 or NUP62 or LENG9 | -
HMR_8028 | [protein]-N6,N6,N6-trimethyl-L-lysine [nucleus] -> [protein]-N6,N6,N6-trimethyl-L-lysine [endoplasmic reticulum] | several | - | - | -
HMR_8082 | cGMP [cytosol] <-> cGMP [nucleus] | several | - | - | -
HMR_8412 | O2- [cytosol] <-> O2- [nucleus] | several | - | - | -
HMR 8476 | deoxycytidine [cytosol] <-> deoxycytidine [nucleus] | several | - | SLC29A1 or SLC29A2 | 12838422, 12006583, 14747464, 16595656, 17187757, 17279066, 7479738
HMR_8639 | DNA [cytosol] <-> DNA [nucleus] | several | - | NUP160 and TPR and NDC1 and NUP133 and NUP37 and SEH1L and NUP50 and AAAS and NUP188 and RAE1 and NUP93 and NUP88 and NUP98 and NUP107 and NUP155 and GLE1 and NUP43 and NUP153 and NUP85 and NUP214 and NUP210 and NUP42 and NUP54 and NUP58 and RANBP2 and AHCTF1 and NUP205 and SEC13 and DDX19B and NUP35 and POM121 and NUP62 | -
HMR_8789 | nicotinamide D-ribonucleotide [cytosol] <-> nicotinamide D-ribonucleotide [nucleus] | several | - | - | -
HMR_8828 | PI pool [cytosol] <-> PI pool [nucleus] | several | - | - | -
HMR_8844 | 1D-myo-inositol-bisdiphosphate-tetrakisphosphate [cytosol] <-> 1D-myo-inositol-bisdiphosphate-tetrakisphosphate [nucleus] | several | - | - | -
HMR 0769 | glucosylceramide pool [cytosol] <-> glucosylceramide pool [lysosome] | several | - | - | -
HMR 0913 | psychosine [cytosol] <-> psychosine [lysosome] | several | - | - | -
HMR_0929 | PAPS [cytosol] <-> PAPS [lysosome] | several | - | - | -
HMR_3987 | chitobiose [extracellular] -> chitobiose [lysosome] | several | - | - | 17267599
HMR_4887 | H2O [cytosol] -> H2O [lysosome] | several | - | - | 3888072, 4684694
HMR_4907 | ADP [lysosome] + ATP [cytosol] -> ADP [cytosol] + ATP [lysosome] | several | - | NME1-NME2 or NME3 or NME4 or NME5 or NME7 or AK9 or NME6 or NME1 or NME2 | 1459, 18406340, 8132483, 14598172
HMR_5047 | Pi [lysosome] -> Pi [cytosol] | several | - | SLC25A19 | 8691743
HMR_5048 | arginine [lysosome] -> arginine [cytosol] | several | - | SLC36A1 | 17466261, 7718542, 10049700, 10072483, 10391915, 10574970, 11004451, 11311135, 11389679, 11557028, 11564694, 11742812, 11827462, 12117417, 12824232, 14574404, 14770310, 7690540, 9751058, 9759917, 12883891, 16288981, 1904693, 4424190, 6432599, 9868191, 15465786, 16082501
HMR_5578 | arginine [cytosol] + lysine [extracellular] <-> arginine [extracellular] + lysine [cytosol] | several | - | SLC7A6 or SLC7A5 or SLC3A2 | 14770309, 14770310
HMR_5068 | arginine [extracellular] -> arginine [cytosol] | several | - | SLC7A2 or SLC7A1 | 17466261, 7718542, 10049700, 10072483, 10391915, 10574970, 11004451, 11311135, 11389679, 11557028, 11564694, 11742812, 11827462, 12117417, 12824232, 14574404, 14770310, 7690540, 9751058, 9759917, 12883891, 16288981, 1904693, 4424190, 6432599, 9868191, 15465786, 16082501
HMR_5582 | arginine [cytosol] + ornithine [extracellular] <-> arginine [extracellular] + ornithine [cytosol] | several | - | SLC7A6 or SLC7A5 | 14770309, 14770310
HMR_5583 | arginine [cytosol] + histidine [extracellular] <-> arginine [extracellular] + histidine [cytosol] | several | - | SLC7A6 or SLC7A5 | 14770309, 14770310
HMR_5584 | arginine [cytosol] + citrulline [extracellular] <-> arginine [extracellular] + citrulline [cytosol] | several | - | SLC7A6 or SLC7A5 | 14770309, 14770310
Putrescine Export via Putrescine/Arginine Exchanger | arginine [extracellular] + putrescine [cytosol] -> arginine [cytosol] + putrescine [extracellular] | several | 3.6.3.44 | SLC7A7 and SLC3A2 | -
HMR_5828 | arginine [cytosol] + glycine [extracellular] + Na+ [extracellular] -> arginine [extracellular] + glycine [cytosol] + Na+ [cytosol] | several | - | SLC7A6 | 14770309, 14770310
Transport by Y+Lat-2 into Extracellular Space | arginine [extracellular] + N1-acetylspermidine [cytosol] -> arginine [cytosol] + N1-acetylspermidine [extracellular] | several | - | SLC7A6 and SLC3A2 | 18660501
HMR_5833 | alanine [extracellular] + arginine [cytosol] + Na+ [extracellular] -> alanine [cytosol] + arginine [extracellular] + Na+ [cytosol] | several | - | SLC7A6 | 14770309, 14770310
HMR_5458 | alanine [cytosol] + glycine [extracellular] <-> alanine [extracellular] + glycine [cytosol] | several | - | SLC7A5 or SLC3A2 | 14770309, 14770310
HMR_5077 | alanine [extracellular] -> alanine [cytosol] | several | - | (SLC7A8 and SLC3A2) or SLC7A2 or SLC7A5 or SLC36A1 or SLC7A1 or SLC43A1 or SLC7A7 or SLC43A2 | 12930836, 16288981, 911815, 10049700, 10574970, 11389679, 11557028, 11564694, 12824232, 14574404
HMR_5473 | alanine [cytosol] + glutamine [extracellular] <-> alanine [extracellular] + glutamine [cytosol] | several | - | SLC7A5 or SLC3A2 | 14770309, 14770310
HMR_5305 | alanine [extracellular] + Na+ [extracellular] -> alanine [cytosol] + Na+ [cytosol] | several | - | SLC7A2 or SLC6A15 or SLC1A5 or SLC1A4 or SLC38A2 or SLC7A1 | 12845534, 10823827, 11452978, 15632147
HMR_5474 | alanine [cytosol] + serine [extracellular] <-> alanine [extracellular] + serine [cytosol] | several | - | SLC7A5 | 14770309, 14770310
HMR_5475 | alanine [cytosol] + methionine [extracellular] <-> alanine [extracellular] + methionine [cytosol] | several | - | SLC7A5 | 14770309, 14770310
HMR_5476 | alanine [cytosol] + tryptophan [extracellular] <-> alanine [extracellular] + tryptophan [cytosol] | several | - | SLC7A5 | 14770309, 14770310
HMR_5477 | alanine [cytosol] + phenylalanine [extracellular] <-> alanine [extracellular] + phenylalanine [cytosol] | several | - | SLC7A5 | 14770309, 14770310
HMR_5478 | alanine [cytosol] + tyrosine [extracellular] <-> alanine [extracellular] + tyrosine [cytosol] | several | - | SLC7A5 | 14770309, 14770310
HMR_5479 | alanine [cytosol] + cysteine [extracellular] <-> alanine [extracellular] + cysteine [cytosol] | several | - | SLC7A5 | 14770309, 14770310
HMR_5480 | alanine [cytosol] + leucine [extracellular] <-> alanine [extracellular] + leucine [cytosol] | several | - | SLC7A5 | 14770309, 14770310
HMR_5481 | alanine [cytosol] + proline [extracellular] <-> alanine [extracellular] + proline [cytosol] | several | - | SLC7A5 | 14770309, 14770310
HMR_5482 | alanine [cytosol] + asparagine [extracellular] <-> alanine [extracellular] + asparagine [cytosol] | several | - | SLC7A5 | 14770309, 14770310
HMR_5483 | alanine [cytosol] + valine [extracellular] <-> alanine [extracellular] + valine [cytosol] | several | - | SLC7A5 | 14770309, 14770310
HMR_5484 | alanine [cytosol] + threonine [extracellular] <-> alanine [extracellular] + threonine [cytosol] | several | - | SLC7A5 | 14770309, 14770310
HMR_5485 | alanine [cytosol] + homoserine [extracellular] <-> alanine [extracellular] + homoserine [cytosol] | several | - | SLC7A5 | 14770309, 14770310
HMR_5486 | alanine [cytosol] + isoleucine [extracellular] <-> alanine [extracellular] + isoleucine [cytosol] | several | - | SLC7A5 | 14770309, 14770310
HMR_5602 | alanine [extracellular] + glycine [cytosol] + Na+ [extracellular] -> alanine [cytosol] + glycine [extracellular] + Na+ [cytosol] | several | - | SLC7A6 or SLC7A5 | 14770309, 14770310
HMR_5587 | alanine [cytosol] + glycine [extracellular] + Na+ [extracellular] -> alanine [extracellular] + glycine [cytosol] + Na+ [cytosol] | several | - | SLC7A6 or SLC7A5 | 14770309, 14770310
HMR_5603 | alanine [extracellular] + glutamine [cytosol] + Na+ [extracellular] -> alanine [cytosol] + glutamine [extracellular] + Na+ [cytosol] | several | - | SLC7A6 or SLC1A5 | 14770309, 14770310
HMR_5618 | alanine [cytosol] + glutamine [extracellular] + Na+ [extracellular] -> alanine [extracellular] + glutamine [cytosol] + Na+ [cytosol] | several | - | SLC7A6 or SLC1A5 | 14770309, 14770310
HMR_5604 | alanine [extracellular] + Na+ [extracellular] + serine [cytosol] -> alanine [cytosol] + Na+ [cytosol] + serine [extracellular] | several | - | SLC7A6 or SLC1A5 or SLC1A4 | 14770309, 14770310
HMR_5633 | alanine [cytosol] + Na+ [extracellular] + serine [extracellular] -> alanine [extracellular] + Na+ [cytosol] + serine [cytosol] | several | - | SLC7A6 or SLC1A5 or SLC1A4 | 14770309, 14770310
HMR_5605 | alanine [extracellular] + methionine [cytosol] + Na+ [extracellular] -> alanine [cytosol] + methionine [extracellular] + Na+ [cytosol] | several | - | SLC7A6 or SLC7A5 | 14770309, 14770310
HMR_5648 | alanine [cytosol] + methionine [extracellular] + Na+ [extracellular] -> alanine [extracellular] + methionine [cytosol] + Na+ [cytosol] | several | - | SLC7A6 or SLC7A5 | 14770309, 14770310
HMR_5606 | alanine [extracellular] + Na+ [extracellular] + tryptophan [cytosol] -> alanine [cytosol] + Na+ [cytosol] + tryptophan [extracellular] | several | - | SLC7A6 or SLC7A5 | 14770309, 14770310
HMR_5663 | alanine [cytosol] + Na+ [extracellular] + tryptophan [extracellular] -> alanine [extracellular] + Na+ [cytosol] + tryptophan [cytosol] | several | - | SLC7A6 or SLC7A5 | 14770309, 14770310
HMR_5607 | alanine [extracellular] + Na+ [extracellular] + phenylalanine [cytosol] -> alanine [cytosol] + Na+ [cytosol] + phenylalanine [extracellular] | several | - | SLC7A6 or SLC7A5 | 14770309, 14770310
HMR_5678 | alanine [cytosol] + Na+ [extracellular] + phenylalanine [extracellular] -> alanine [extracellular] + Na+ [cytosol] + phenylalanine [cytosol] | several | - | SLC7A6 | 14770309, 14770310
HMR_5608 | alanine [extracellular] + Na+ [extracellular] + tyrosine [cytosol] -> alanine [cytosol] + Na+ [cytosol] + tyrosine [extracellular] | several | - | SLC7A6 or SLC7A5 | 14770309, 14770310
HMR_5693 | alanine [cytosol] + Na+ [extracellular] + tyrosine [extracellular] -> alanine [extracellular] + Na+ [cytosol] + tyrosine [cytosol] | several | - | SLC7A6 | 14770309, 14770310
HMR_5609 | alanine [extracellular] + cysteine [cytosol] + Na+ [extracellular] -> alanine [cytosol] + cysteine [extracellular] + Na+ [cytosol] | several | - | SLC7A6 or SLC1A5 or SLC1A4 | 14770309, 14770310
HMR_5708 | alanine [cytosol] + cysteine [extracellular] + Na+ [extracellular] -> alanine [extracellular] + cysteine [cytosol] + Na+ [cytosol] | several | - | SLC7A6 or SLC1A5 or SLC1A4 | 14770309, 14770310
HMR_5610 | alanine [extracellular] + leucine [cytosol] + Na+ [extracellular] -> alanine [cytosol] + leucine [extracellular] + Na+ [cytosol] | several | - | SLC7A6 or SLC7A5 | 14770309, 14770310
HMR_5723 | alanine [cytosol] + leucine [extracellular] + Na+ [extracellular] -> alanine [extracellular] + leucine [cytosol] + Na+ [cytosol] | several | - | SLC7A6 | 14770309, 14770310
HMR_5611 | alanine [extracellular] + Na+ [extracellular] + proline [cytosol] -> alanine [cytosol] + Na+ [cytosol] + proline [extracellular] | several | - | SLC7A6 or SLC7A5 | 14770309, 14770310
HMR_5738 | alanine [cytosol] + Na+ [extracellular] + proline [extracellular] -> alanine [extracellular] + Na+ [cytosol] + proline [cytosol] | several | - | SLC7A6 | 14770309, 14770310
HMR_5612 | alanine [extracellular] + asparagine [cytosol] + Na+ [extracellular] -> alanine [cytosol] + asparagine [extracellular] + Na+ [cytosol] | several | - | SLC7A6 or SLC1A5 | 14770309, 14770310
HMR_5753 | alanine [cytosol] + asparagine [extracellular] + Na+ [extracellular] -> alanine [extracellular] + asparagine [cytosol] + Na+ [cytosol] | several | - | SLC7A6 or SLC1A5 | 14770309, 14770310
HMR_5613 | alanine [extracellular] + Na+ [extracellular] + valine [cytosol] -> alanine [cytosol] + Na+ [cytosol] + valine [extracellular] | several | - | SLC7A6 or SLC7A5 | 14770309, 14770310
HMR_5768 | alanine [cytosol] + Na+ [extracellular] + valine [extracellular] -> alanine [extracellular] + Na+ [cytosol] + valine [cytosol] | several | - | SLC7A6 | 14770309, 14770310
HMR_5614 | alanine [extracellular] + Na+ [extracellular] + threonine [cytosol] -> alanine [cytosol] + Na+ [cytosol] + threonine [extracellular] | several | - | SLC7A6 or SLC1A5 or SLC1A4 | 14770309, 14770310
HMR_5783 | alanine [cytosol] + Na+ [extracellular] + threonine [extracellular] -> alanine [extracellular] + Na+ [cytosol] + threonine [cytosol] | several | - | SLC7A6 or SLC1A5 or SLC1A4 | 14770309, 14770310
HMR_5615 | alanine [extracellular] + homoserine [cytosol] + Na+ [extracellular] -> alanine [cytosol] + homoserine [extracellular] + Na+ [cytosol] | several | - | SLC7A6 or SLC7A5 | 14770309, 14770310
HMR_5798 | alanine [cytosol] + homoserine [extracellular] + Na+ [extracellular] -> alanine [extracellular] + homoserine [cytosol] + Na+ [cytosol] | several | - | SLC7A6 | 14770309, 14770310
HMR_5616 | alanine [extracellular] + isoleucine [cytosol] + Na+ [extracellular] -> alanine [cytosol] + isoleucine [extracellular] + Na+ [cytosol] | several | - | SLC7A6 or SLC7A5 | 14770309, 14770310
HMR_5813 | alanine [cytosol] + isoleucine [extracellular] + Na+ [extracellular] -> alanine [extracellular] + isoleucine [cytosol] + Na+ [cytosol] | several | - | SLC7A6 | 14770309, 14770310
HMR_5832 | alanine [extracellular] + lysine [cytosol] + Na+ [extracellular] -> alanine [cytosol] + lysine [extracellular] + Na+ [cytosol] | several | - | SLC7A6 | 14770309, 14770310
HMR_5113 | alanine [cytosol] -> alanine [mitochondria] | several | - | SFXN1 | 30442778
L-Alanine Reversible Transport via Proton Symport, Lysosomal | alanine [lysosome] + H+ [lysosome] <-> alanine [cytosol] + H+ [cytosol] | several | - | SLC36A1 | 11390972, 11959859
Hydrolysis of Alanylalanine | H2O + D-Alanyl-D-Alanine <-> 2 alanine | cytosol | - | CNDP2 | 6993048, 4919261, 20178671, 12473676
HMR_5071 | lysine [extracellular] -> lysine [cytosol] | several | - | SLC7A2 or SLC7A1 | 17466261, 7718542, 10049700, 10072483, 10391915, 10574970, 11004451, 11311135, 11389679, 11557028, 11564694, 11742812, 11827462, 12117417, 12824232, 14574404, 14770310, 7690540, 9751058, 9759917, 12883891, 16288981, 1904693, 4424190, 6432599, 9868191, 15465786, 16082501
HMR_5579 | lysine [cytosol] + ornithine [extracellular] <-> lysine [extracellular] + ornithine [cytosol] | several | - | SLC7A6 or SLC7A5 | 14770309, 14770310
HMR_5580 | histidine [cytosol] + lysine [extracellular] <-> histidine [extracellular] + lysine [cytosol] | several | - | SLC7A6 or SLC7A5 | 14770309, 14770310
HMR_5070 | histidine [cytosol] <-> histidine [extracellular] | several | - | (SLC7A8 and SLC3A2) or SLC7A2 or SLC7A5 or SLC36A1 or SLC7A1 or SLC43A1 or SLC7A7 or SLC43A2 | 14770310, 11004451, 15465786, 16082501, 17466261, 7718542, 10049700, 10072483, 10391915, 10574970, 11311135, 11389679, 11557028, 11564694, 11742812, 11827462, 12117417, 12824232, 14574404, 7690540, 9751058, 9759917, 12883891, 16288981, 1904693, 4424190, 6432599, 9868191
HMR_5333 | histidine [extracellular] + Na+ [extracellular] -> histidine [cytosol] + Na+ [cytosol] | several | - | SLC38A2 | 10823827, 12845534
HMR_5585 | histidine [cytosol] + ornithine [extracellular] <-> histidine [extracellular] + ornithine [cytosol] | several | - | SLC7A6 or SLC7A5 | 14770309, 14770310
HMR_5586 | citrulline [cytosol] + histidine [extracellular] <-> citrulline [extracellular] + histidine [cytosol] | several | - | SLC7A6 or SLC7A5 | 14770309, 14770310
HMR_4849 | citrulline [cytosol] <-> citrulline [extracellular] | several | - | SLC7A2 | 14770310, 11004451, 15465786, 16082501, 17466261, 7718542, 10049700, 10072483, 10391915, 10574970, 11311135, 11389679, 11557028, 11564694, 11742812, 11827462, 12117417, 12824232, 14574404, 7690540, 9751058, 9759917, 12883891, 16288981, 1904693, 4424190, 6432599, 9868191
HMR_5581 | citrulline [cytosol] + lysine [extracellular] <-> citrulline [extracellular] + lysine [cytosol] | several | - | SLC7A6 or SLC7A5 | 14770309, 14770310
HMR_5827 | glycine [extracellular] + lysine [cytosol] + Na+ [extracellular] -> glycine [cytosol] + lysine [extracellular] + Na+ [cytosol] | several | - | SLC7A6 | 14770309, 14770310
HMR_5459 | glutamine [cytosol] + glycine [extracellular] <-> glutamine [extracellular] + glycine [cytosol] | several | - | SLC7A5 | 14770309, 14770310
HMR_5078 | glutamine [cytosol] <-> glutamine [extracellular] | several | - | (SLC7A8 and SLC3A2) or SLC7A2 or SLC7A5 or SLC36A1 or SLC7A1 or SLC43A1 or SLC7A7 or SLC43A2 | 12930836, 16288981, 911815, 10049700, 10574970, 11389679, 11557028, 11564694, 12824232, 14574404
HMR_5308 | glutamine [extracellular] + Na+ [extracellular] -> glutamine [cytosol] + Na+ [cytosol] | several | - | SLC6A15 or SLC1A5 or SLC38A2 | 12845534, 10823827, 11452978, 15632147
HMR_5487 | glutamine [cytosol] + serine [extracellular] <-> glutamine [extracellular] + serine [cytosol] | several | - | SLC7A5 or SLC3A2 | 14770309, 14770310
HMR_5488 | glutamine [cytosol] + methionine [extracellular] <-> glutamine [extracellular] + methionine [cytosol] | several | - | SLC7A5 | 14770309, 14770310
HMR_5489 | glutamine [cytosol] + tryptophan [extracellular] <-> glutamine [extracellular] + tryptophan [cytosol] | several | - | SLC7A5 | 14770309, 14770310
HMR_5490 | glutamine [cytosol] + phenylalanine [extracellular] <-> glutamine [extracellular] + phenylalanine [cytosol] | several | - | SLC7A5 | 14770309, 14770310
HMR_5491 | glutamine [cytosol] + tyrosine [extracellular] <-> glutamine [extracellular] + tyrosine [cytosol] | several | - | SLC7A5 | 14770309, 14770310
HMR_5492 | cysteine [cytosol] + glutamine [extracellular] <-> cysteine [extracellular] + glutamine [cytosol] | several | - | SLC7A5 and SLC3A2 | 14770309, 14770310
HMR_5084 | cysteine [extracellular] -> cysteine [cytosol] | several | - | (SLC7A8 and SLC3A2) or SLC7A2 or SLC7A5 or SLC36A1 or SLC7A1 or SLC43A1 or SLC7A7 or SLC43A2 | 12930836, 16288981, 911815, 10049700, 10574970, 11389679, 11557028, 11564694, 12824232, 14574404
HMR_5465 | cysteine [cytosol] + glycine [extracellular] <-> cysteine [extracellular] + glycine [cytosol] | several | - | (SLC7A8 and SLC3A2) or SLC7A5 | 14770309, 14770310
HMR_5504 | cysteine [cytosol] + serine [extracellular] <-> cysteine [extracellular] + serine [cytosol] | several | - | SLC7A5 | 14770309, 14770310
HMR_5515 | cysteine [cytosol] + methionine [extracellular] <-> cysteine [extracellular] + methionine [cytosol] | several | - | SLC7A5 | 14770309, 14770310
HMR_5525 | cysteine [cytosol] + tryptophan [extracellular] <-> cysteine [extracellular] + tryptophan [cytosol] | several | - | SLC7A5 | 14770309, 14770310
HMR_5534 | cysteine [cytosol] + phenylalanine [extracellular] <-> cysteine [extracellular] + phenylalanine [cytosol] | several | - | SLC7A5 or ABCA1 | 14770309, 14770310
HMR_5542 | cysteine [cytosol] + tyrosine [extracellular] <-> cysteine [extracellular] + tyrosine [cytosol] | several | - | SLC7A5 | 14770309, 14770310
HMR_5551 | cysteine [cytosol] + proline [extracellular] <-> cysteine [extracellular] + proline [cytosol] | several | - | SLC7A5 | 14770309, 14770310
HMR_5552 | asparagine [cytosol] + cysteine [extracellular] <-> asparagine [extracellular] + cysteine [cytosol] | several | - | SLC7A5 | 14770309, 14770310
HMR_5088 | asparagine [extracellular] -> asparagine [cytosol] | several | - | (SLC7A8 and SLC3A2) or SLC7A2 or SLC7A5 or SLC36A1 or SLC7A1 or SLC43A1 or SLC7A7 or SLC43A2 | 12930836, 16288981, 911815, 10049700, 10574970, 11389679, 11557028, 11564694, 12824232, 14574404
HMR_5468 | asparagine [cytosol] + glycine [extracellular] <-> asparagine [extracellular] + glycine [cytosol] | several | - | SLC7A5 | 14770309, 14770310
HMR_5311 | asparagine [extracellular] + Na+ [extracellular] -> asparagine [cytosol] + Na+ [cytosol] | several | - | SLC6A15 or SLC38A2 | 12845534, 10823827, 11452978, 15632147
HMR_5495 | asparagine [cytosol] + glutamine [extracellular] <-> asparagine [extracellular] + glutamine [cytosol] | several | - | SLC7A5 | 14770309, 14770310
HMR_5507 | asparagine [cytosol] + serine [extracellular] <-> asparagine [extracellular] + serine [cytosol] | several | - | SLC7A5 | 14770309, 14770310
HMR_5518 | asparagine [cytosol] + methionine [extracellular] <-> asparagine [extracellular] + methionine [cytosol] | several | - | SLC7A5 | 14770309, 14770310
HMR_5528 | asparagine [cytosol] + tryptophan [extracellular] <-> asparagine [extracellular] + tryptophan [cytosol] | several | - | SLC7A5 or ABCA1 | 14770309, 14770310
HMR_5537 | asparagine [cytosol] + phenylalanine [extracellular] <-> asparagine [extracellular] + phenylalanine [cytosol] | several | - | SLC7A5 or ABCA1 | 14770309, 14770310
HMR_5545 | asparagine [cytosol] + tyrosine [extracellular] <-> asparagine [extracellular] + tyrosine [cytosol] | several | - | SLC7A5 | 14770309, 14770310
HMR_5558 | asparagine [cytosol] + leucine [extracellular] <-> asparagine [extracellular] + leucine [cytosol] | several | - | SLC7A5 | 14770309, 14770310
HMR_5563 | asparagine [cytosol] + proline [extracellular] <-> asparagine [extracellular] + proline [cytosol] | several | - | SLC7A5 | 14770309, 14770310
HMR_5568 | asparagine [cytosol] + valine [extracellular] <-> asparagine [extracellular] + valine [cytosol] | several | - | SLC7A5 | 14770309, 14770310
HMR_5569 | asparagine [cytosol] + threonine [extracellular] <-> asparagine [extracellular] + threonine [cytosol] | several | - | SLC7A5 | 14770309, 14770310
HMR_5570 | asparagine [cytosol] + homoserine [extracellular] <-> asparagine [extracellular] + homoserine [cytosol] | several | - | SLC7A5 | 14770309, 14770310
HMR_5571 | asparagine [cytosol] + isoleucine [extracellular] <-> asparagine [extracellular] + isoleucine [cytosol] | several | - | SLC7A5 | 14770309, 14770310
HMR_5752 | asparagine [extracellular] + glycine [cytosol] + Na+ [extracellular] -> asparagine [cytosol] + glycine [extracellular] + Na+ [cytosol] | several | - | SLC7A6 | 14770309, 14770310
HMR_5597 | asparagine [cytosol] + glycine [extracellular] + Na+ [extracellular] -> asparagine [extracellular] + glycine [cytosol] + Na+ [cytosol] | several | - | SLC7A6 or SLC7A5 | 14770309, 14770310
HMR_5754 | asparagine [extracellular] + glutamine [cytosol] + Na+ [extracellular] -> asparagine [cytosol] + glutamine [extracellular] + Na+ [cytosol] | several | - | SLC7A6 or SLC1A5 | 14770309, 14770310
HMR_5627 | asparagine [cytosol] + glutamine [extracellular] + Na+ [extracellular] -> asparagine [extracellular] + glutamine [cytosol] + Na+ [cytosol] | several | - | SLC7A6 or SLC1A5 | 14770309, 14770310
HMR_5755 | asparagine [extracellular] + Na+ [extracellular] + serine [cytosol] -> asparagine [cytosol] + Na+ [cytosol] + serine [extracellular] | several | - | SLC7A6 or SLC1A5 | 14770309, 14770310
HMR_5642 | asparagine [cytosol] + Na+ [extracellular] + serine [extracellular] -> asparagine [extracellular] + Na+ [cytosol] + serine [cytosol] | several | - | SLC7A6 or SLC1A5 | 14770309, 14770310
HMR_5756 | asparagine [extracellular] + methionine [cytosol] + Na+ [extracellular] -> asparagine [cytosol] + methionine [extracellular] + Na+ [cytosol] | several | - | SLC7A6 | 14770309, 14770310
HMR_5657 | asparagine [cytosol] + methionine [extracellular] + Na+ [extracellular] -> asparagine [extracellular] + methionine [cytosol] + Na+ [cytosol] | several | - | SLC7A6 or SLC7A5 | 14770309, 14770310
HMR_5757 | asparagine [extracellular] + Na+ [extracellular] + tryptophan [cytosol] -> asparagine [cytosol] + Na+ [cytosol] + tryptophan [extracellular] | several | - | SLC7A6 | 14770309, 14770310
HMR_5672 | asparagine [cytosol] + Na+ [extracellular] + tryptophan [extracellular] -> asparagine [extracellular] + Na+ [cytosol] + tryptophan [cytosol] | several | - | SLC7A6 or SLC7A5 | 14770309, 14770310
HMR_5758 | asparagine [extracellular] + Na+ [extracellular] + phenylalanine [cytosol] -> asparagine [cytosol] + Na+ [cytosol] + phenylalanine [extracellular] | several | - | SLC7A6 | 14770309, 14770310
HMR_5687 | asparagine [cytosol] + Na+ [extracellular] + phenylalanine [extracellular] -> asparagine [extracellular] + Na+ [cytosol] + phenylalanine [cytosol] | several | - | SLC7A6 | 14770309, 14770310
HMR_5759 | asparagine [extracellular] + Na+ [extracellular] + tyrosine [cytosol] -> asparagine [cytosol] + Na+ [cytosol] + tyrosine [extracellular] | several | - | SLC7A6 | 14770309, 14770310
HMR_5702 | asparagine [cytosol] + Na+ [extracellular] + tyrosine [extracellular] -> asparagine [extracellular] + Na+ [cytosol] + tyrosine [cytosol] | several | - | SLC7A6 | 14770309, 14770310
HMR_5760 | asparagine [extracellular] + cysteine [cytosol] + Na+ [extracellular] -> asparagine [cytosol] + cysteine [extracellular] + Na+ [cytosol] | several | - | SLC7A6 or SLC1A5 | 14770309, 14770310
HMR_5717 | asparagine [cytosol] + cysteine [extracellular] + Na+ [extracellular] -> asparagine [extracellular] + cysteine [cytosol] + Na+ [cytosol] | several | - | SLC7A6 or SLC1A5 or SLC1A4 | 14770309, 14770310
HMR_5761 | asparagine [extracellular] + leucine [cytosol] + Na+ [extracellular] -> asparagine [cytosol] + leucine [extracellular] + Na+ [cytosol] | several | - | SLC7A6 | 14770309, 14770310
HMR_5732 | asparagine [cytosol] + leucine [extracellular] + Na+ [extracellular] -> asparagine [extracellular] + leucine [cytosol] + Na+ [cytosol] | several | - | SLC7A6 | 14770309, 14770310
HMR_5762 | asparagine [extracellular] + Na+ [extracellular] + proline [cytosol] -> asparagine [cytosol] + Na+ [cytosol] + proline [extracellular] | several | - | SLC7A6 | 14770309, 14770310
HMR_5747 | asparagine [cytosol] + Na+ [extracellular] + proline [extracellular] -> asparagine [extracellular] + Na+ [cytosol] + proline [cytosol] | several | - | SLC7A6 | 14770309, 14770310
HMR_5763 | asparagine [extracellular] + Na+ [extracellular] + valine [cytosol] -> asparagine [cytosol] + Na+ [cytosol] + valine [extracellular] | several | - | SLC7A6 | 14770309, 14770310
HMR_5778 | asparagine [cytosol] + Na+ [extracellular] + valine [extracellular] -> asparagine [extracellular] + Na+ [cytosol] + valine [cytosol] | several | - | SLC7A6 | 14770309, 14770310
HMR_5764 | asparagine [extracellular] + Na+ [extracellular] + threonine [cytosol] -> asparagine [cytosol] + Na+ [cytosol] + threonine [extracellular] | several | - | SLC7A6 or SLC1A5 | 14770309, 14770310
HMR_5793 | asparagine [cytosol] + Na+ [extracellular] + threonine [extracellular] -> asparagine [extracellular] + Na+ [cytosol] + threonine [cytosol] | several | - | SLC7A6 or SLC1A5 | 14770309, 14770310
HMR_5765 | asparagine [extracellular] + homoserine [cytosol] + Na+ [extracellular] -> asparagine [cytosol] + homoserine [extracellular] + Na+ [cytosol] | several | - | SLC7A6 | 14770309, 14770310
HMR_5808 | asparagine [cytosol] + homoserine [extracellular] + Na+ [extracellular] -> asparagine [extracellular] + homoserine [cytosol] + Na+ [cytosol] | several | - | SLC7A6 | 14770309, 14770310
HMR_5766 | asparagine [extracellular] + isoleucine [cytosol] + Na+ [extracellular] -> asparagine [cytosol] + isoleucine [extracellular] + Na+ [cytosol] | several | - | SLC7A6 | 14770309, 14770310
HMR_5823 | asparagine [cytosol] + isoleucine [extracellular] + Na+ [extracellular] -> asparagine [extracellular] + isoleucine [cytosol] + Na+ [cytosol] | several | - | SLC7A6 | 14770309, 14770310
HMR_5882 | asparagine [extracellular] + lysine [cytosol] + Na+ [extracellular] -> asparagine [cytosol] + lysine [extracellular] + Na+ [cytosol] | several | - | SLC7A6 | 14770309, 14770310
HMR_8917 | lysine [extracellular] + Na+ [extracellular] -> lysine [cytosol] + Na+ [cytosol] | several | - | SLC22A5 | -
HMR_5837 | glutamine [extracellular] + lysine [cytosol] + Na+ [extracellular] -> glutamine [cytosol] + lysine [extracellular] + Na+ [cytosol] | several | - | SLC7A6 | 14770309, 14770310
HMR_5493 | glutamine [cytosol] + leucine [extracellular] <-> glutamine [extracellular] + leucine [cytosol] | several | - | SLC7A5 | 14770309, 14770310
HMR_5494 | glutamine [cytosol] + proline [extracellular] <-> glutamine [extracellular] + proline [cytosol] | several | - | SLC7A5 | 14770309, 14770310
HMR_5496 | glutamine [cytosol] + valine [extracellular] <-> glutamine [extracellular] + valine [cytosol] | several | - | SLC7A5 | 14770309, 14770310
HMR_5497 | glutamine [cytosol] + threonine [extracellular] <-> glutamine [extracellular] + threonine [cytosol] | several | - | SLC7A5 or SLC3A2 | 14770309, 14770310
HMR_5498 | glutamine [cytosol] + homoserine [extracellular] <-> glutamine [extracellular] + homoserine [cytosol] | several | - | SLC7A5 | 14770309, 14770310
HMR_5499 | glutamine [cytosol] + isoleucine [extracellular] <-> glutamine [extracellular] + isoleucine [cytosol] | several | - | SLC7A5 | 14770309, 14770310
HMR_5617 | glutamine [extracellular] + glycine [cytosol] + Na+ [extracellular] -> glutamine [cytosol] + glycine [extracellular] + Na+ [cytosol] | several | - | SLC7A6 or SLC7A5 | 14770309, 14770310
HMR_5588 | glutamine [cytosol] + glycine [extracellular] + Na+ [extracellular] -> glutamine [extracellular] + glycine [cytosol] + Na+ [cytosol] | several | - | SLC7A6 or SLC7A5 | 14770309, 14770310
HMR_5619 | glutamine [extracellular] + Na+ [extracellular] + serine [cytosol] -> glutamine [cytosol] + Na+ [cytosol] + serine [extracellular] | several | - | SLC7A6 or SLC1A5 | 14770309, 14770310
HMR_5634 | glutamine [cytosol] + Na+ [extracellular] + serine [extracellular] -> glutamine [extracellular] + Na+ [cytosol] + serine [cytosol] | several | - | SLC7A6 or SLC1A5 | 14770309, 14770310
HMR_5620 | glutamine [extracellular] + methionine [cytosol] + Na+ [extracellular] -> glutamine [cytosol] + methionine [extracellular] + Na+ [cytosol] | several | - | SLC7A6 or SLC7A5 | 14770309, 14770310
HMR_5649 | glutamine [cytosol] + methionine [extracellular] + Na+ [extracellular] -> glutamine [extracellular] + methionine [cytosol] + Na+ [cytosol] | several | - | SLC7A6 or SLC7A5 | 14770309, 14770310
HMR_5621 | glutamine [extracellular] + Na+ [extracellular] + tryptophan [cytosol] -> glutamine [cytosol] + Na+ [cytosol] + tryptophan [extracellular] | several | - | SLC7A6 or SLC7A5 | 14770309, 14770310
HMR_5664 | glutamine [cytosol] + Na+ [extracellular] + tryptophan [extracellular] -> glutamine [extracellular] + Na+ [cytosol] + tryptophan [cytosol] | several | - | SLC7A6 or SLC7A5 | 14770309, 14770310
HMR_5622 | glutamine [extracellular] + Na+ [extracellular] + phenylalanine [cytosol] -> glutamine [cytosol] + Na+ [cytosol] + phenylalanine [extracellular] | several | - | SLC7A6 or SLC7A5 | 14770309, 14770310
HMR_5679 | glutamine [cytosol] + Na+ [extracellular] + phenylalanine [extracellular] -> glutamine [extracellular] + Na+ [cytosol] + phenylalanine [cytosol] | several | - | SLC7A6 | 14770309, 14770310
HMR_5623 | glutamine [extracellular] + Na+ [extracellular] + tyrosine [cytosol] -> glutamine [cytosol] + Na+ [cytosol] + tyrosine [extracellular] | several | - | SLC7A6 or SLC7A5 | 14770309, 14770310